# Lysophosphatidylcholine acyltransferase (TAZ1, UniProt Q06510) (part 18 of 42)

Organism: Saccharomyces cerevisiae S288C

## Reactions catalysed
MLCL(0:0/16:1(11Z)/20:1(11Z)/24:1(11Z)) + PC(12:0/12:0) => CL(12:0/16:1(11Z)/20:1(11Z)/24:1(11Z)) + LysoPC(12:0/0:0)
MLCL(0:0/16:1(11Z)/20:1(11Z)/24:1(9Z)) + PC(12:0/12:0) => CL(12:0/16:1(11Z)/20:1(11Z)/24:1(9Z)) + LysoPC(12:0/0:0)
MLCL(0:0/16:1(11Z)/20:1(13Z)/20:1(11Z)) + PC(12:0/12:0) => CL(12:0/16:1(11Z)/20:1(13Z)/20:1(11Z)) + LysoPC(12:0/0:0)
MLCL(0:0/16:1(11Z)/20:1(13Z)/20:1(13Z)) + PC(12:0/12:0) => CL(12:0/16:1(11Z)/20:1(13Z)/20:1(13Z)) + LysoPC(12:0/0:0)
MLCL(0:0/16:1(11Z)/20:1(13Z)/22:0) + PC(12:0/12:0) => CL(12:0/16:1(11Z)/20:1(13Z)/22:0) + LysoPC(12:0/0:0)
MLCL(0:0/16:1(11Z)/20:1(13Z)/22:1(11Z)) + PC(12:0/12:0) => CL(12:0/16:1(11Z)/20:1(13Z)/22:1(11Z)) + LysoPC(12:0/0:0)
MLCL(0:0/16:1(11Z)/20:1(13Z)/22:1(9Z)) + PC(12:0/12:0) => CL(12:0/16:1(11Z)/20:1(13Z)/22:1(9Z)) + LysoPC(12:0/0:0)
MLCL(0:0/16:1(11Z)/20:1(13Z)/24:0) + PC(12:0/12:0) => CL(12:0/16:1(11Z)/20:1(13Z)/24:0) + LysoPC(12:0/0:0)
MLCL(0:0/16:1(11Z)/20:1(13Z)/24:1(11Z)) + PC(12:0/12:0) => CL(12:0/16:1(11Z)/20:1(13Z)/24:1(11Z)) + LysoPC(12:0/0:0)
MLCL(0:0/16:1(11Z)/20:1(13Z)/24:1(9Z)) + PC(12:0/12:0) => CL(12:0/16:1(11Z)/20:1(13Z)/24:1(9Z)) + LysoPC(12:0/0:0)
MLCL(0:0/16:1(11Z)/22:0/22:0) + PC(12:0/12:0) => CL(12:0/16:1(11Z)/22:0/22:0) + LysoPC(12:0/0:0)
MLCL(0:0/16:1(11Z)/22:0/22:1(11Z)) + PC(12:0/12:0) => CL(12:0/16:1(11Z)/22:0/22:1(11Z)) + LysoPC(12:0/0:0)
MLCL(0:0/16:1(11Z)/22:0/22:1(9Z)) + PC(12:0/12:0) => CL(12:0/16:1(11Z)/22:0/22:1(9Z)) + LysoPC(12:0/0:0)
MLCL(0:0/16:1(11Z)/22:1(11Z)/22:1(11Z)) + PC(12:0/12:0) => CL(12:0/16:1(11Z)/22:1(11Z)/22:1(11Z)) + LysoPC(12:0/0:0)
MLCL(0:0/16:1(11Z)/22:1(11Z)/22:1(9Z)) + PC(12:0/12:0) => CL(12:0/16:1(11Z)/22:1(11Z)/22:1(9Z)) + LysoPC(12:0/0:0)
MLCL(0:0/16:1(11Z)/22:1(9Z)/22:1(11Z)) + PC(12:0/12:0) => CL(12:0/16:1(11Z)/22:1(9Z)/22:1(11Z)) + LysoPC(12:0/0:0)
MLCL(0:0/16:1(11Z)/22:1(9Z)/22:1(9Z)) + PC(12:0/12:0) => CL(12:0/16:1(11Z)/22:1(9Z)/22:1(9Z)) + LysoPC(12:0/0:0)
MLCL(0:0/16:1(9Z)/16:1(11Z)/16:1(11Z)) + PC(12:0/12:0) => CL(12:0/16:1(9Z)/16:1(11Z)/16:1(11Z)) + LysoPC(12:0/0:0)
MLCL(0:0/16:1(9Z)/16:1(11Z)/16:1(9Z)) + PC(12:0/12:0) => CL(12:0/16:1(9Z)/16:1(11Z)/16:1(9Z)) + LysoPC(12:0/0:0)
MLCL(0:0/16:1(9Z)/16:1(11Z)/18:0) + PC(12:0/12:0) => CL(12:0/16:1(9Z)/16:1(11Z)/18:0) + LysoPC(12:0/0:0)
MLCL(0:0/16:1(9Z)/16:1(11Z)/18:1(11Z)) + PC(12:0/12:0) => CL(12:0/16:1(9Z)/16:1(11Z)/18:1(11Z)) + LysoPC(12:0/0:0)
MLCL(0:0/16:1(9Z)/16:1(11Z)/18:1(9Z)) + PC(12:0/12:0) => CL(12:0/16:1(9Z)/16:1(11Z)/18:1(9Z)) + LysoPC(12:0/0:0)
MLCL(0:0/16:1(9Z)/16:1(11Z)/20:0) + PC(12:0/12:0) => CL(12:0/16:1(9Z)/16:1(11Z)/20:0) + LysoPC(12:0/0:0)
MLCL(0:0/16:1(9Z)/16:1(11Z)/20:1(11Z)) + PC(12:0/12:0) => CL(12:0/16:1(9Z)/16:1(11Z)/20:1(11Z)) + LysoPC(12:0/0:0)
MLCL(0:0/16:1(9Z)/16:1(11Z)/20:1(13Z)) + PC(12:0/12:0) => CL(12:0/16:1(9Z)/16:1(11Z)/20:1(13Z)) + LysoPC(12:0/0:0)
MLCL(0:0/16:1(9Z)/16:1(11Z)/22:0) + PC(12:0/12:0) => CL(12:0/16:1(9Z)/16:1(11Z)/22:0) + LysoPC(12:0/0:0)
MLCL(0:0/16:1(9Z)/16:1(11Z)/22:1(11Z)) + PC(12:0/12:0) => CL(12:0/16:1(9Z)/16:1(11Z)/22:1(11Z)) + LysoPC(12:0/0:0)
MLCL(0:0/16:1(9Z)/16:1(11Z)/22:1(9Z)) + PC(12:0/12:0) => CL(12:0/16:1(9Z)/16:1(11Z)/22:1(9Z)) + LysoPC(12:0/0:0)
MLCL(0:0/16:1(9Z)/16:1(11Z)/24:0) + PC(12:0/12:0) => CL(12:0/16:1(9Z)/16:1(11Z)/24:0) + LysoPC(12:0/0:0)
MLCL(0:0/16:1(9Z)/16:1(11Z)/24:1(11Z)) + PC(12:0/12:0) => CL(12:0/16:1(9Z)/16:1(11Z)/24:1(11Z)) + LysoPC(12:0/0:0)
MLCL(0:0/16:1(9Z)/16:1(11Z)/24:1(9Z)) + PC(12:0/12:0) => CL(12:0/16:1(9Z)/16:1(11Z)/24:1(9Z)) + LysoPC(12:0/0:0)
MLCL(0:0/16:1(9Z)/16:1(11Z)/26:0) + PC(12:0/12:0) => CL(12:0/16:1(9Z)/16:1(11Z)/26:0) + LysoPC(12:0/0:0)
MLCL(0:0/16:1(9Z)/16:1(11Z)/26:1(11Z)) + PC(12:0/12:0) => CL(12:0/16:1(9Z)/16:1(11Z)/26:1(11Z)) + LysoPC(12:0/0:0)
MLCL(0:0/16:1(9Z)/16:1(11Z)/26:1(9Z)) + PC(12:0/12:0) => CL(12:0/16:1(9Z)/16:1(11Z)/26:1(9Z)) + LysoPC(12:0/0:0)
MLCL(0:0/16:1(9Z)/16:1(11Z)/28:0) + PC(12:0/12:0) => CL(12:0/16:1(9Z)/16:1(11Z)/28:0) + LysoPC(12:0/0:0)
MLCL(0:0/16:1(9Z)/16:1(11Z)/28:1(11Z)) + PC(12:0/12:0) => CL(12:0/16:1(9Z)/16:1(11Z)/28:1(11Z)) + LysoPC(12:0/0:0)
MLCL(0:0/16:1(9Z)/16:1(11Z)/28:1(9Z)) + PC(12:0/12:0) => CL(12:0/16:1(9Z)/16:1(11Z)/28:1(9Z)) + LysoPC(12:0/0:0)
MLCL(0:0/16:1(9Z)/16:1(9Z)/16:1(11Z)) + PC(12:0/12:0) => CL(12:0/16:1(9Z)/16:1(9Z)/16:1(11Z)) + LysoPC(12:0/0:0)
MLCL(0:0/16:1(9Z)/16:1(9Z)/16:1(9Z)) + PC(12:0/12:0) => CL(12:0/16:1(9Z)/16:1(9Z)/16:1(9Z)) + LysoPC(12:0/0:0)
MLCL(0:0/16:1(9Z)/16:1(9Z)/18:0) + PC(12:0/12:0) => CL(12:0/16:1(9Z)/16:1(9Z)/18:0) + LysoPC(12:0/0:0)
MLCL(0:0/16:1(9Z)/16:1(9Z)/18:1(11Z)) + PC(12:0/12:0) => CL(12:0/16:1(9Z)/16:1(9Z)/18:1(11Z)) + LysoPC(12:0/0:0)
MLCL(0:0/16:1(9Z)/16:1(9Z)/18:1(9Z)) + PC(12:0/12:0) => CL(12:0/16:1(9Z)/16:1(9Z)/18:1(9Z)) + LysoPC(12:0/0:0)
MLCL(0:0/16:1(9Z)/16:1(9Z)/20:0) + PC(12:0/12:0) => CL(12:0/16:1(9Z)/16:1(9Z)/20:0) + LysoPC(12:0/0:0)
MLCL(0:0/16:1(9Z)/16:1(9Z)/20:1(11Z)) + PC(12:0/12:0) => CL(12:0/16:1(9Z)/16:1(9Z)/20:1(11Z)) + LysoPC(12:0/0:0)
MLCL(0:0/16:1(9Z)/16:1(9Z)/20:1(13Z)) + PC(12:0/12:0) => CL(12:0/16:1(9Z)/16:1(9Z)/20:1(13Z)) + LysoPC(12:0/0:0)
MLCL(0:0/16:1(9Z)/16:1(9Z)/22:0) + PC(12:0/12:0) => CL(12:0/16:1(9Z)/16:1(9Z)/22:0) + LysoPC(12:0/0:0)
MLCL(0:0/16:1(9Z)/16:1(9Z)/22:1(11Z)) + PC(12:0/12:0) => CL(12:0/16:1(9Z)/16:1(9Z)/22:1(11Z)) + LysoPC(12:0/0:0)
MLCL(0:0/16:1(9Z)/16:1(9Z)/22:1(9Z)) + PC(12:0/12:0) => CL(12:0/16:1(9Z)/16:1(9Z)/22:1(9Z)) + LysoPC(12:0/0:0)
MLCL(0:0/16:1(9Z)/16:1(9Z)/24:0) + PC(12:0/12:0) => CL(12:0/16:1(9Z)/16:1(9Z)/24:0) + LysoPC(12:0/0:0)
MLCL(0:0/16:1(9Z)/16:1(9Z)/24:1(11Z)) + PC(12:0/12:0) => CL(12:0/16:1(9Z)/16:1(9Z)/24:1(11Z)) + LysoPC(12:0/0:0)
MLCL(0:0/16:1(9Z)/16:1(9Z)/24:1(9Z)) + PC(12:0/12:0) => CL(12:0/16:1(9Z)/16:1(9Z)/24:1(9Z)) + LysoPC(12:0/0:0)
MLCL(0:0/16:1(9Z)/16:1(9Z)/26:0) + PC(12:0/12:0) => CL(12:0/16:1(9Z)/16:1(9Z)/26:0) + LysoPC(12:0/0:0)
MLCL(0:0/16:1(9Z)/16:1(9Z)/26:1(11Z)) + PC(12:0/12:0) => CL(12:0/16:1(9Z)/16:1(9Z)/26:1(11Z)) + LysoPC(12:0/0:0)
MLCL(0:0/16:1(9Z)/16:1(9Z)/26:1(9Z)) + PC(12:0/12:0) => CL(12:0/16:1(9Z)/16:1(9Z)/26:1(9Z)) + LysoPC(12:0/0:0)
MLCL(0:0/16:1(9Z)/16:1(9Z)/28:0) + PC(12:0/12:0) => CL(12:0/16:1(9Z)/16:1(9Z)/28:0) + LysoPC(12:0/0:0)
MLCL(0:0/16:1(9Z)/16:1(9Z)/28:1(11Z)) + PC(12:0/12:0) => CL(12:0/16:1(9Z)/16:1(9Z)/28:1(11Z)) + LysoPC(12:0/0:0)
MLCL(0:0/16:1(9Z)/16:1(9Z)/28:1(9Z)) + PC(12:0/12:0) => CL(12:0/16:1(9Z)/16:1(9Z)/28:1(9Z)) + LysoPC(12:0/0:0)
MLCL(0:0/16:1(9Z)/18:0/18:0) + PC(12:0/12:0) => CL(12:0/16:1(9Z)/18:0/18:0) + LysoPC(12:0/0:0)
MLCL(0:0/16:1(9Z)/18:0/18:1(11Z)) + PC(12:0/12:0) => CL(12:0/16:1(9Z)/18:0/18:1(11Z)) + LysoPC(12:0/0:0)
MLCL(0:0/16:1(9Z)/18:0/18:1(9Z)) + PC(12:0/12:0) => CL(12:0/16:1(9Z)/18:0/18:1(9Z)) + LysoPC(12:0/0:0)
MLCL(0:0/16:1(9Z)/18:0/20:0) + PC(12:0/12:0) => CL(12:0/16:1(9Z)/18:0/20:0) + LysoPC(12:0/0:0)
MLCL(0:0/16:1(9Z)/18:0/20:1(11Z)) + PC(12:0/12:0) => CL(12:0/16:1(9Z)/18:0/20:1(11Z)) + LysoPC(12:0/0:0)
MLCL(0:0/16:1(9Z)/18:0/20:1(13Z)) + PC(12:0/12:0) => CL(12:0/16:1(9Z)/18:0/20:1(13Z)) + LysoPC(12:0/0:0)
MLCL(0:0/16:1(9Z)/18:0/22:0) + PC(12:0/12:0) => CL(12:0/16:1(9Z)/18:0/22:0) + LysoPC(12:0/0:0)
MLCL(0:0/16:1(9Z)/18:0/22:1(11Z)) + PC(12:0/12:0) => CL(12:0/16:1(9Z)/18:0/22:1(11Z)) + LysoPC(12:0/0:0)
MLCL(0:0/16:1(9Z)/18:0/22:1(9Z)) + PC(12:0/12:0) => CL(12:0/16:1(9Z)/18:0/22:1(9Z)) + LysoPC(12:0/0:0)
MLCL(0:0/16:1(9Z)/18:0/24:0) + PC(12:0/12:0) => CL(12:0/16:1(9Z)/18:0/24:0) + LysoPC(12:0/0:0)
MLCL(0:0/16:1(9Z)/18:0/24:1(11Z)) + PC(12:0/12:0) => CL(12:0/16:1(9Z)/18:0/24:1(11Z)) + LysoPC(12:0/0:0)
MLCL(0:0/16:1(9Z)/18:0/24:1(9Z)) + PC(12:0/12:0) => CL(12:0/16:1(9Z)/18:0/24:1(9Z)) + LysoPC(12:0/0:0)
MLCL(0:0/16:1(9Z)/18:0/26:0) + PC(12:0/12:0) => CL(12:0/16:1(9Z)/18:0/26:0) + LysoPC(12:0/0:0)
MLCL(0:0/16:1(9Z)/18:0/26:1(11Z)) + PC(12:0/12:0) => CL(12:0/16:1(9Z)/18:0/26:1(11Z)) + LysoPC(12:0/0:0)
MLCL(0:0/16:1(9Z)/18:0/26:1(9Z)) + PC(12:0/12:0) => CL(12:0/16:1(9Z)/18:0/26:1(9Z)) + LysoPC(12:0/0:0)
MLCL(0:0/16:1(9Z)/18:1(11Z)/18:1(11Z)) + PC(12:0/12:0) => CL(12:0/16:1(9Z)/18:1(11Z)/18:1(11Z)) + LysoPC(12:0/0:0)
MLCL(0:0/16:1(9Z)/18:1(11Z)/18:1(9Z)) + PC(12:0/12:0) => CL(12:0/16:1(9Z)/18:1(11Z)/18:1(9Z)) + LysoPC(12:0/0:0)
MLCL(0:0/16:1(9Z)/18:1(11Z)/20:0) + PC(12:0/12:0) => CL(12:0/16:1(9Z)/18:1(11Z)/20:0) + LysoPC(12:0/0:0)
MLCL(0:0/16:1(9Z)/18:1(11Z)/20:1(11Z)) + PC(12:0/12:0) => CL(12:0/16:1(9Z)/18:1(11Z)/20:1(11Z)) + LysoPC(12:0/0:0)
MLCL(0:0/16:1(9Z)/18:1(11Z)/20:1(13Z)) + PC(12:0/12:0) => CL(12:0/16:1(9Z)/18:1(11Z)/20:1(13Z)) + LysoPC(12:0/0:0)
MLCL(0:0/16:1(9Z)/18:1(11Z)/22:0) + PC(12:0/12:0) => CL(12:0/16:1(9Z)/18:1(11Z)/22:0) + LysoPC(12:0/0:0)
MLCL(0:0/16:1(9Z)/18:1(11Z)/22:1(11Z)) + PC(12:0/12:0) => CL(12:0/16:1(9Z)/18:1(11Z)/22:1(11Z)) + LysoPC(12:0/0:0)
MLCL(0:0/16:1(9Z)/18:1(11Z)/22:1(9Z)) + PC(12:0/12:0) => CL(12:0/16:1(9Z)/18:1(11Z)/22:1(9Z)) + LysoPC(12:0/0:0)
MLCL(0:0/16:1(9Z)/18:1(11Z)/24:0) + PC(12:0/12:0) => CL(12:0/16:1(9Z)/18:1(11Z)/24:0) + LysoPC(12:0/0:0)
MLCL(0:0/16:1(9Z)/18:1(11Z)/24:1(11Z)) + PC(12:0/12:0) => CL(12:0/16:1(9Z)/18:1(11Z)/24:1(11Z)) + LysoPC(12:0/0:0)
MLCL(0:0/16:1(9Z)/18:1(11Z)/24:1(9Z)) + PC(12:0/12:0) => CL(12:0/16:1(9Z)/18:1(11Z)/24:1(9Z)) + LysoPC(12:0/0:0)
MLCL(0:0/16:1(9Z)/18:1(11Z)/26:0) + PC(12:0/12:0) => CL(12:0/16:1(9Z)/18:1(11Z)/26:0) + LysoPC(12:0/0:0)
MLCL(0:0/16:1(9Z)/18:1(11Z)/26:1(11Z)) + PC(12:0/12:0) => CL(12:0/16:1(9Z)/18:1(11Z)/26:1(11Z)) + LysoPC(12:0/0:0)
MLCL(0:0/16:1(9Z)/18:1(11Z)/26:1(9Z)) + PC(12:0/12:0) => CL(12:0/16:1(9Z)/18:1(11Z)/26:1(9Z)) + LysoPC(12:0/0:0)
MLCL(0:0/16:1(9Z)/18:1(9Z)/18:1(11Z)) + PC(12:0/12:0) => CL(12:0/16:1(9Z)/18:1(9Z)/18:1(11Z)) + LysoPC(12:0/0:0)
MLCL(0:0/16:1(9Z)/18:1(9Z)/18:1(9Z)) + PC(12:0/12:0) => CL(12:0/16:1(9Z)/18:1(9Z)/18:1(9Z)) + LysoPC(12:0/0:0)
MLCL(0:0/16:1(9Z)/18:1(9Z)/20:0) + PC(12:0/12:0) => CL(12:0/16:1(9Z)/18:1(9Z)/20:0) + LysoPC(12:0/0:0)
MLCL(0:0/16:1(9Z)/18:1(9Z)/20:1(11Z)) + PC(12:0/12:0) => CL(12:0/16:1(9Z)/18:1(9Z)/20:1(11Z)) + LysoPC(12:0/0:0)
MLCL(0:0/16:1(9Z)/18:1(9Z)/20:1(13Z)) + PC(12:0/12:0) => CL(12:0/16:1(9Z)/18:1(9Z)/20:1(13Z)) + LysoPC(12:0/0:0)
MLCL(0:0/16:1(9Z)/18:1(9Z)/22:0) + PC(12:0/12:0) => CL(12:0/16:1(9Z)/18:1(9Z)/22:0) + LysoPC(12:0/0:0)
MLCL(0:0/16:1(9Z)/18:1(9Z)/22:1(11Z)) + PC(12:0/12:0) => CL(12:0/16:1(9Z)/18:1(9Z)/22:1(11Z)) + LysoPC(12:0/0:0)
MLCL(0:0/16:1(9Z)/18:1(9Z)/22:1(9Z)) + PC(12:0/12:0) => CL(12:0/16:1(9Z)/18:1(9Z)/22:1(9Z)) + LysoPC(12:0/0:0)
MLCL(0:0/16:1(9Z)/18:1(9Z)/24:0) + PC(12:0/12:0) => CL(12:0/16:1(9Z)/18:1(9Z)/24:0) + LysoPC(12:0/0:0)
MLCL(0:0/16:1(9Z)/18:1(9Z)/24:1(11Z)) + PC(12:0/12:0) => CL(12:0/16:1(9Z)/18:1(9Z)/24:1(11Z)) + LysoPC(12:0/0:0)
MLCL(0:0/16:1(9Z)/18:1(9Z)/24:1(9Z)) + PC(12:0/12:0) => CL(12:0/16:1(9Z)/18:1(9Z)/24:1(9Z)) + LysoPC(12:0/0:0)
MLCL(0:0/16:1(9Z)/18:1(9Z)/26:0) + PC(12:0/12:0) => CL(12:0/16:1(9Z)/18:1(9Z)/26:0) + LysoPC(12:0/0:0)
MLCL(0:0/16:1(9Z)/18:1(9Z)/26:1(11Z)) + PC(12:0/12:0) => CL(12:0/16:1(9Z)/18:1(9Z)/26:1(11Z)) + LysoPC(12:0/0:0)
MLCL(0:0/16:1(9Z)/18:1(9Z)/26:1(9Z)) + PC(12:0/12:0) => CL(12:0/16:1(9Z)/18:1(9Z)/26:1(9Z)) + LysoPC(12:0/0:0)
MLCL(0:0/16:1(9Z)/20:0/20:0) + PC(12:0/12:0) => CL(12:0/16:1(9Z)/20:0/20:0) + LysoPC(12:0/0:0)
MLCL(0:0/16:1(9Z)/20:0/20:1(11Z)) + PC(12:0/12:0) => CL(12:0/16:1(9Z)/20:0/20:1(11Z)) + LysoPC(12:0/0:0)
MLCL(0:0/16:1(9Z)/20:0/20:1(13Z)) + PC(12:0/12:0) => CL(12:0/16:1(9Z)/20:0/20:1(13Z)) + LysoPC(12:0/0:0)
MLCL(0:0/16:1(9Z)/20:0/22:0) + PC(12:0/12:0) => CL(12:0/16:1(9Z)/20:0/22:0) + LysoPC(12:0/0:0)
MLCL(0:0/16:1(9Z)/20:0/22:1(11Z)) + PC(12:0/12:0) => CL(12:0/16:1(9Z)/20:0/22:1(11Z)) + LysoPC(12:0/0:0)
MLCL(0:0/16:1(9Z)/20:0/22:1(9Z)) + PC(12:0/12:0) => CL(12:0/16:1(9Z)/20:0/22:1(9Z)) + LysoPC(12:0/0:0)
MLCL(0:0/16:1(9Z)/20:0/24:0) + PC(12:0/12:0) => CL(12:0/16:1(9Z)/20:0/24:0) + LysoPC(12:0/0:0)
MLCL(0:0/16:1(9Z)/20:0/24:1(11Z)) + PC(12:0/12:0) => CL(12:0/16:1(9Z)/20:0/24:1(11Z)) + LysoPC(12:0/0:0)
MLCL(0:0/16:1(9Z)/20:0/24:1(9Z)) + PC(12:0/12:0) => CL(12:0/16:1(9Z)/20:0/24:1(9Z)) + LysoPC(12:0/0:0)
MLCL(0:0/16:1(9Z)/20:1(11Z)/20:1(11Z)) + PC(12:0/12:0) => CL(12:0/16:1(9Z)/20:1(11Z)/20:1(11Z)) + LysoPC(12:0/0:0)
MLCL(0:0/16:1(9Z)/20:1(11Z)/20:1(13Z)) + PC(12:0/12:0) => CL(12:0/16:1(9Z)/20:1(11Z)/20:1(13Z)) + LysoPC(12:0/0:0)
MLCL(0:0/16:1(9Z)/20:1(11Z)/22:0) + PC(12:0/12:0) => CL(12:0/16:1(9Z)/20:1(11Z)/22:0) + LysoPC(12:0/0:0)
MLCL(0:0/16:1(9Z)/20:1(11Z)/22:1(11Z)) + PC(12:0/12:0) => CL(12:0/16:1(9Z)/20:1(11Z)/22:1(11Z)) + LysoPC(12:0/0:0)
MLCL(0:0/16:1(9Z)/20:1(11Z)/22:1(9Z)) + PC(12:0/12:0) => CL(12:0/16:1(9Z)/20:1(11Z)/22:1(9Z)) + LysoPC(12:0/0:0)
MLCL(0:0/16:1(9Z)/20:1(11Z)/24:0) + PC(12:0/12:0) => CL(12:0/16:1(9Z)/20:1(11Z)/24:0) + LysoPC(12:0/0:0)
MLCL(0:0/16:1(9Z)/20:1(11Z)/24:1(11Z)) + PC(12:0/12:0) => CL(12:0/16:1(9Z)/20:1(11Z)/24:1(11Z)) + LysoPC(12:0/0:0)
MLCL(0:0/16:1(9Z)/20:1(11Z)/24:1(9Z)) + PC(12:0/12:0) => CL(12:0/16:1(9Z)/20:1(11Z)/24:1(9Z)) + LysoPC(12:0/0:0)
MLCL(0:0/16:1(9Z)/20:1(13Z)/20:1(11Z)) + PC(12:0/12:0) => CL(12:0/16:1(9Z)/20:1(13Z)/20:1(11Z)) + LysoPC(12:0/0:0)
MLCL(0:0/16:1(9Z)/20:1(13Z)/20:1(13Z)) + PC(12:0/12:0) => CL(12:0/16:1(9Z)/20:1(13Z)/20:1(13Z)) + LysoPC(12:0/0:0)
MLCL(0:0/16:1(9Z)/20:1(13Z)/22:0) + PC(12:0/12:0) => CL(12:0/16:1(9Z)/20:1(13Z)/22:0) + LysoPC(12:0/0:0)
MLCL(0:0/16:1(9Z)/20:1(13Z)/22:1(11Z)) + PC(12:0/12:0) => CL(12:0/16:1(9Z)/20:1(13Z)/22:1(11Z)) + LysoPC(12:0/0:0)
MLCL(0:0/16:1(9Z)/20:1(13Z)/22:1(9Z)) + PC(12:0/12:0) => CL(12:0/16:1(9Z)/20:1(13Z)/22:1(9Z)) + LysoPC(12:0/0:0)
MLCL(0:0/16:1(9Z)/20:1(13Z)/24:0) + PC(12:0/12:0) => CL(12:0/16:1(9Z)/20:1(13Z)/24:0) + LysoPC(12:0/0:0)
MLCL(0:0/16:1(9Z)/20:1(13Z)/24:1(11Z)) + PC(12:0/12:0) => CL(12:0/16:1(9Z)/20:1(13Z)/24:1(11Z)) + LysoPC(12:0/0:0)
MLCL(0:0/16:1(9Z)/20:1(13Z)/24:1(9Z)) + PC(12:0/12:0) => CL(12:0/16:1(9Z)/20:1(13Z)/24:1(9Z)) + LysoPC(12:0/0:0)
MLCL(0:0/16:1(9Z)/22:0/22:0) + PC(12:0/12:0) => CL(12:0/16:1(9Z)/22:0/22:0) + LysoPC(12:0/0:0)
MLCL(0:0/16:1(9Z)/22:0/22:1(11Z)) + PC(12:0/12:0) => CL(12:0/16:1(9Z)/22:0/22:1(11Z)) + LysoPC(12:0/0:0)
MLCL(0:0/16:1(9Z)/22:0/22:1(9Z)) + PC(12:0/12:0) => CL(12:0/16:1(9Z)/22:0/22:1(9Z)) + LysoPC(12:0/0:0)
MLCL(0:0/18:1(9Z)/18:1(9Z)/18:1(11Z)) + PC(18:1(9Z)/18:1(9Z)) => CL(18:1(9Z)/18:1(9Z)/18:1(9Z)/18:1(11Z)) + LysoPC(18:1(9Z)/0:0)
MLCL(0:0/12:0/24:0/24:0) + PC(10:0/10:0) => CL(10:0/12:0/24:0/24:0) + LysoPC(10:0/0:0)
MLCL(0:0/16:1(9Z)/22:1(11Z)/22:1(11Z)) + PC(12:0/12:0) => CL(12:0/16:1(9Z)/22:1(11Z)/22:1(11Z)) + LysoPC(12:0/0:0)
MLCL(0:0/16:1(9Z)/22:1(11Z)/22:1(9Z)) + PC(12:0/12:0) => CL(12:0/16:1(9Z)/22:1(11Z)/22:1(9Z)) + LysoPC(12:0/0:0)
MLCL(0:0/16:1(9Z)/22:1(9Z)/22:1(11Z)) + PC(12:0/12:0) => CL(12:0/16:1(9Z)/22:1(9Z)/22:1(11Z)) + LysoPC(12:0/0:0)
MLCL(0:0/16:1(9Z)/22:1(9Z)/22:1(9Z)) + PC(12:0/12:0) => CL(12:0/16:1(9Z)/22:1(9Z)/22:1(9Z)) + LysoPC(12:0/0:0)
MLCL(0:0/18:0/12:0/18:0) + PC(12:0/12:0) => CL(12:0/18:0/12:0/18:0) + LysoPC(12:0/0:0)
MLCL(0:0/18:0/18:0/18:0) + PC(12:0/12:0) => CL(12:0/18:0/18:0/18:0) + LysoPC(12:0/0:0)
MLCL(0:0/18:0/18:0/18:1(11Z)) + PC(12:0/12:0) => CL(12:0/18:0/18:0/18:1(11Z)) + LysoPC(12:0/0:0)
MLCL(0:0/18:0/18:0/18:1(9Z)) + PC(12:0/12:0) => CL(12:0/18:0/18:0/18:1(9Z)) + LysoPC(12:0/0:0)
MLCL(0:0/18:0/18:0/20:0) + PC(12:0/12:0) => CL(12:0/18:0/18:0/20:0) + LysoPC(12:0/0:0)
MLCL(0:0/18:0/18:0/20:1(11Z)) + PC(12:0/12:0) => CL(12:0/18:0/18:0/20:1(11Z)) + LysoPC(12:0/0:0)
MLCL(0:0/18:0/18:0/20:1(13Z)) + PC(12:0/12:0) => CL(12:0/18:0/18:0/20:1(13Z)) + LysoPC(12:0/0:0)
MLCL(0:0/18:0/18:0/22:0) + PC(12:0/12:0) => CL(12:0/18:0/18:0/22:0) + LysoPC(12:0/0:0)
MLCL(0:0/18:0/18:0/22:1(11Z)) + PC(12:0/12:0) => CL(12:0/18:0/18:0/22:1(11Z)) + LysoPC(12:0/0:0)
MLCL(0:0/18:0/18:0/22:1(9Z)) + PC(12:0/12:0) => CL(12:0/18:0/18:0/22:1(9Z)) + LysoPC(12:0/0:0)
MLCL(0:0/18:0/18:0/24:0) + PC(12:0/12:0) => CL(12:0/18:0/18:0/24:0) + LysoPC(12:0/0:0)
MLCL(0:0/18:0/18:0/24:1(11Z)) + PC(12:0/12:0) => CL(12:0/18:0/18:0/24:1(11Z)) + LysoPC(12:0/0:0)
MLCL(0:0/18:0/18:0/24:1(9Z)) + PC(12:0/12:0) => CL(12:0/18:0/18:0/24:1(9Z)) + LysoPC(12:0/0:0)
MLCL(0:0/18:0/18:1(11Z)/18:1(11Z)) + PC(12:0/12:0) => CL(12:0/18:0/18:1(11Z)/18:1(11Z)) + LysoPC(12:0/0:0)
MLCL(0:0/18:0/18:1(11Z)/18:1(9Z)) + PC(12:0/12:0) => CL(12:0/18:0/18:1(11Z)/18:1(9Z)) + LysoPC(12:0/0:0)
MLCL(0:0/18:0/18:1(11Z)/20:0) + PC(12:0/12:0) => CL(12:0/18:0/18:1(11Z)/20:0) + LysoPC(12:0/0:0)
MLCL(0:0/18:0/18:1(11Z)/20:1(11Z)) + PC(12:0/12:0) => CL(12:0/18:0/18:1(11Z)/20:1(11Z)) + LysoPC(12:0/0:0)
MLCL(0:0/18:0/18:1(11Z)/20:1(13Z)) + PC(12:0/12:0) => CL(12:0/18:0/18:1(11Z)/20:1(13Z)) + LysoPC(12:0/0:0)
MLCL(0:0/18:0/18:1(11Z)/22:0) + PC(12:0/12:0) => CL(12:0/18:0/18:1(11Z)/22:0) + LysoPC(12:0/0:0)
MLCL(0:0/18:0/18:1(11Z)/22:1(11Z)) + PC(12:0/12:0) => CL(12:0/18:0/18:1(11Z)/22:1(11Z)) + LysoPC(12:0/0:0)
MLCL(0:0/18:0/18:1(11Z)/22:1(9Z)) + PC(12:0/12:0) => CL(12:0/18:0/18:1(11Z)/22:1(9Z)) + LysoPC(12:0/0:0)
MLCL(0:0/18:0/18:1(11Z)/24:0) + PC(12:0/12:0) => CL(12:0/18:0/18:1(11Z)/24:0) + LysoPC(12:0/0:0)
MLCL(0:0/18:0/18:1(11Z)/24:1(11Z)) + PC(12:0/12:0) => CL(12:0/18:0/18:1(11Z)/24:1(11Z)) + LysoPC(12:0/0:0)
MLCL(0:0/18:0/18:1(11Z)/24:1(9Z)) + PC(12:0/12:0) => CL(12:0/18:0/18:1(11Z)/24:1(9Z)) + LysoPC(12:0/0:0)
MLCL(0:0/18:0/18:1(9Z)/18:1(11Z)) + PC(12:0/12:0) => CL(12:0/18:0/18:1(9Z)/18:1(11Z)) + LysoPC(12:0/0:0)
MLCL(0:0/18:0/18:1(9Z)/18:1(9Z)) + PC(12:0/12:0) => CL(12:0/18:0/18:1(9Z)/18:1(9Z)) + LysoPC(12:0/0:0)
MLCL(0:0/18:0/18:1(9Z)/20:0) + PC(12:0/12:0) => CL(12:0/18:0/18:1(9Z)/20:0) + LysoPC(12:0/0:0)
MLCL(0:0/18:0/18:1(9Z)/20:1(11Z)) + PC(12:0/12:0) => CL(12:0/18:0/18:1(9Z)/20:1(11Z)) + LysoPC(12:0/0:0)
MLCL(0:0/18:0/18:1(9Z)/20:1(13Z)) + PC(12:0/12:0) => CL(12:0/18:0/18:1(9Z)/20:1(13Z)) + LysoPC(12:0/0:0)
MLCL(0:0/18:0/18:1(9Z)/22:0) + PC(12:0/12:0) => CL(12:0/18:0/18:1(9Z)/22:0) + LysoPC(12:0/0:0)
MLCL(0:0/18:0/18:1(9Z)/22:1(11Z)) + PC(12:0/12:0) => CL(12:0/18:0/18:1(9Z)/22:1(11Z)) + LysoPC(12:0/0:0)
MLCL(0:0/18:0/18:1(9Z)/22:1(9Z)) + PC(12:0/12:0) => CL(12:0/18:0/18:1(9Z)/22:1(9Z)) + LysoPC(12:0/0:0)
MLCL(0:0/18:0/18:1(9Z)/24:0) + PC(12:0/12:0) => CL(12:0/18:0/18:1(9Z)/24:0) + LysoPC(12:0/0:0)
MLCL(0:0/18:0/18:1(9Z)/24:1(11Z)) + PC(12:0/12:0) => CL(12:0/18:0/18:1(9Z)/24:1(11Z)) + LysoPC(12:0/0:0)
MLCL(0:0/18:0/18:1(9Z)/24:1(9Z)) + PC(12:0/12:0) => CL(12:0/18:0/18:1(9Z)/24:1(9Z)) + LysoPC(12:0/0:0)
MLCL(0:0/18:0/20:0/20:0) + PC(12:0/12:0) => CL(12:0/18:0/20:0/20:0) + LysoPC(12:0/0:0)
MLCL(0:0/18:0/20:0/20:1(11Z)) + PC(12:0/12:0) => CL(12:0/18:0/20:0/20:1(11Z)) + LysoPC(12:0/0:0)
MLCL(0:0/18:0/20:0/20:1(13Z)) + PC(12:0/12:0) => CL(12:0/18:0/20:0/20:1(13Z)) + LysoPC(12:0/0:0)
MLCL(0:0/18:0/20:0/22:0) + PC(12:0/12:0) => CL(12:0/18:0/20:0/22:0) + LysoPC(12:0/0:0)
MLCL(0:0/18:0/20:0/22:1(11Z)) + PC(12:0/12:0) => CL(12:0/18:0/20:0/22:1(11Z)) + LysoPC(12:0/0:0)
MLCL(0:0/18:0/20:0/22:1(9Z)) + PC(12:0/12:0) => CL(12:0/18:0/20:0/22:1(9Z)) + LysoPC(12:0/0:0)
MLCL(0:0/18:0/20:1(11Z)/20:1(11Z)) + PC(12:0/12:0) => CL(12:0/18:0/20:1(11Z)/20:1(11Z)) + LysoPC(12:0/0:0)
MLCL(0:0/18:0/20:1(11Z)/20:1(13Z)) + PC(12:0/12:0) => CL(12:0/18:0/20:1(11Z)/20:1(13Z)) + LysoPC(12:0/0:0)
MLCL(0:0/18:0/20:1(11Z)/22:0) + PC(12:0/12:0) => CL(12:0/18:0/20:1(11Z)/22:0) + LysoPC(12:0/0:0)
MLCL(0:0/18:0/20:1(11Z)/22:1(11Z)) + PC(12:0/12:0) => CL(12:0/18:0/20:1(11Z)/22:1(11Z)) + LysoPC(12:0/0:0)
MLCL(0:0/18:0/20:1(11Z)/22:1(9Z)) + PC(12:0/12:0) => CL(12:0/18:0/20:1(11Z)/22:1(9Z)) + LysoPC(12:0/0:0)
MLCL(0:0/18:0/20:1(13Z)/20:1(11Z)) + PC(12:0/12:0) => CL(12:0/18:0/20:1(13Z)/20:1(11Z)) + LysoPC(12:0/0:0)
MLCL(0:0/18:0/20:1(13Z)/20:1(13Z)) + PC(12:0/12:0) => CL(12:0/18:0/20:1(13Z)/20:1(13Z)) + LysoPC(12:0/0:0)
MLCL(0:0/18:0/20:1(13Z)/22:0) + PC(12:0/12:0) => CL(12:0/18:0/20:1(13Z)/22:0) + LysoPC(12:0/0:0)
MLCL(0:0/18:0/20:1(13Z)/22:1(11Z)) + PC(12:0/12:0) => CL(12:0/18:0/20:1(13Z)/22:1(11Z)) + LysoPC(12:0/0:0)
MLCL(0:0/18:0/20:1(13Z)/22:1(9Z)) + PC(12:0/12:0) => CL(12:0/18:0/20:1(13Z)/22:1(9Z)) + LysoPC(12:0/0:0)
MLCL(0:0/18:1(11Z)/12:0/18:1(11Z)) + PC(12:0/12:0) => CL(12:0/18:1(11Z)/12:0/18:1(11Z)) + LysoPC(12:0/0:0)
MLCL(0:0/18:1(11Z)/12:0/18:1(9Z)) + PC(12:0/12:0) => CL(12:0/18:1(11Z)/12:0/18:1(9Z)) + LysoPC(12:0/0:0)
MLCL(0:0/18:1(11Z)/18:1(11Z)/18:1(11Z)) + PC(12:0/12:0) => CL(12:0/18:1(11Z)/18:1(11Z)/18:1(11Z)) + LysoPC(12:0/0:0)
MLCL(0:0/18:1(11Z)/18:1(11Z)/18:1(9Z)) + PC(12:0/12:0) => CL(12:0/18:1(11Z)/18:1(11Z)/18:1(9Z)) + LysoPC(12:0/0:0)
MLCL(0:0/18:1(11Z)/18:1(11Z)/20:0) + PC(12:0/12:0) => CL(12:0/18:1(11Z)/18:1(11Z)/20:0) + LysoPC(12:0/0:0)
MLCL(0:0/18:1(11Z)/18:1(11Z)/20:1(11Z)) + PC(12:0/12:0) => CL(12:0/18:1(11Z)/18:1(11Z)/20:1(11Z)) + LysoPC(12:0/0:0)
MLCL(0:0/18:1(11Z)/18:1(11Z)/20:1(13Z)) + PC(12:0/12:0) => CL(12:0/18:1(11Z)/18:1(11Z)/20:1(13Z)) + LysoPC(12:0/0:0)
MLCL(0:0/18:1(11Z)/18:1(11Z)/22:0) + PC(12:0/12:0) => CL(12:0/18:1(11Z)/18:1(11Z)/22:0) + LysoPC(12:0/0:0)
MLCL(0:0/18:1(11Z)/18:1(11Z)/22:1(11Z)) + PC(12:0/12:0) => CL(12:0/18:1(11Z)/18:1(11Z)/22:1(11Z)) + LysoPC(12:0/0:0)
MLCL(0:0/18:1(11Z)/18:1(11Z)/22:1(9Z)) + PC(12:0/12:0) => CL(12:0/18:1(11Z)/18:1(11Z)/22:1(9Z)) + LysoPC(12:0/0:0)
MLCL(0:0/18:1(11Z)/18:1(11Z)/24:0) + PC(12:0/12:0) => CL(12:0/18:1(11Z)/18:1(11Z)/24:0) + LysoPC(12:0/0:0)
MLCL(0:0/18:1(11Z)/18:1(11Z)/24:1(11Z)) + PC(12:0/12:0) => CL(12:0/18:1(11Z)/18:1(11Z)/24:1(11Z)) + LysoPC(12:0/0:0)
MLCL(0:0/18:1(11Z)/18:1(11Z)/24:1(9Z)) + PC(12:0/12:0) => CL(12:0/18:1(11Z)/18:1(11Z)/24:1(9Z)) + LysoPC(12:0/0:0)
MLCL(0:0/18:1(11Z)/18:1(9Z)/18:1(11Z)) + PC(12:0/12:0) => CL(12:0/18:1(11Z)/18:1(9Z)/18:1(11Z)) + LysoPC(12:0/0:0)
MLCL(0:0/18:1(11Z)/18:1(9Z)/18:1(9Z)) + PC(12:0/12:0) => CL(12:0/18:1(11Z)/18:1(9Z)/18:1(9Z)) + LysoPC(12:0/0:0)
MLCL(0:0/18:1(11Z)/18:1(9Z)/20:0) + PC(12:0/12:0) => CL(12:0/18:1(11Z)/18:1(9Z)/20:0) + LysoPC(12:0/0:0)
MLCL(0:0/18:1(11Z)/18:1(9Z)/20:1(11Z)) + PC(12:0/12:0) => CL(12:0/18:1(11Z)/18:1(9Z)/20:1(11Z)) + LysoPC(12:0/0:0)
MLCL(0:0/18:1(11Z)/18:1(9Z)/20:1(13Z)) + PC(12:0/12:0) => CL(12:0/18:1(11Z)/18:1(9Z)/20:1(13Z)) + LysoPC(12:0/0:0)
MLCL(0:0/18:1(11Z)/18:1(9Z)/22:0) + PC(12:0/12:0) => CL(12:0/18:1(11Z)/18:1(9Z)/22:0) + LysoPC(12:0/0:0)
MLCL(0:0/18:1(11Z)/18:1(9Z)/22:1(11Z)) + PC(12:0/12:0) => CL(12:0/18:1(11Z)/18:1(9Z)/22:1(11Z)) + LysoPC(12:0/0:0)
MLCL(0:0/18:1(11Z)/18:1(9Z)/22:1(9Z)) + PC(12:0/12:0) => CL(12:0/18:1(11Z)/18:1(9Z)/22:1(9Z)) + LysoPC(12:0/0:0)
MLCL(0:0/18:1(11Z)/18:1(9Z)/24:0) + PC(12:0/12:0) => CL(12:0/18:1(11Z)/18:1(9Z)/24:0) + LysoPC(12:0/0:0)
MLCL(0:0/18:1(11Z)/18:1(9Z)/24:1(11Z)) + PC(12:0/12:0) => CL(12:0/18:1(11Z)/18:1(9Z)/24:1(11Z)) + LysoPC(12:0/0:0)
MLCL(0:0/18:1(11Z)/18:1(9Z)/24:1(9Z)) + PC(12:0/12:0) => CL(12:0/18:1(11Z)/18:1(9Z)/24:1(9Z)) + LysoPC(12:0/0:0)
MLCL(0:0/18:1(11Z)/20:0/20:0) + PC(12:0/12:0) => CL(12:0/18:1(11Z)/20:0/20:0) + LysoPC(12:0/0:0)
MLCL(0:0/18:1(11Z)/20:0/20:1(11Z)) + PC(12:0/12:0) => CL(12:0/18:1(11Z)/20:0/20:1(11Z)) + LysoPC(12:0/0:0)
MLCL(0:0/18:1(11Z)/20:0/20:1(13Z)) + PC(12:0/12:0) => CL(12:0/18:1(11Z)/20:0/20:1(13Z)) + LysoPC(12:0/0:0)
MLCL(0:0/18:1(11Z)/20:0/22:0) + PC(12:0/12:0) => CL(12:0/18:1(11Z)/20:0/22:0) + LysoPC(12:0/0:0)
MLCL(0:0/18:1(11Z)/20:0/22:1(11Z)) + PC(12:0/12:0) => CL(12:0/18:1(11Z)/20:0/22:1(11Z)) + LysoPC(12:0/0:0)
MLCL(0:0/18:1(11Z)/20:0/22:1(9Z)) + PC(12:0/12:0) => CL(12:0/18:1(11Z)/20:0/22:1(9Z)) + LysoPC(12:0/0:0)
MLCL(0:0/18:1(11Z)/20:1(11Z)/20:1(11Z)) + PC(12:0/12:0) => CL(12:0/18:1(11Z)/20:1(11Z)/20:1(11Z)) + LysoPC(12:0/0:0)
MLCL(0:0/18:1(11Z)/20:1(11Z)/20:1(13Z)) + PC(12:0/12:0) => CL(12:0/18:1(11Z)/20:1(11Z)/20:1(13Z)) + LysoPC(12:0/0:0)
MLCL(0:0/18:1(11Z)/20:1(11Z)/22:0) + PC(12:0/12:0) => CL(12:0/18:1(11Z)/20:1(11Z)/22:0) + LysoPC(12:0/0:0)
MLCL(0:0/18:1(11Z)/20:1(11Z)/22:1(11Z)) + PC(12:0/12:0) => CL(12:0/18:1(11Z)/20:1(11Z)/22:1(11Z)) + LysoPC(12:0/0:0)
MLCL(0:0/18:1(11Z)/20:1(11Z)/22:1(9Z)) + PC(12:0/12:0) => CL(12:0/18:1(11Z)/20:1(11Z)/22:1(9Z)) + LysoPC(12:0/0:0)
MLCL(0:0/18:1(11Z)/20:1(13Z)/20:1(11Z)) + PC(12:0/12:0) => CL(12:0/18:1(11Z)/20:1(13Z)/20:1(11Z)) + LysoPC(12:0/0:0)
MLCL(0:0/18:1(11Z)/20:1(13Z)/20:1(13Z)) + PC(12:0/12:0) => CL(12:0/18:1(11Z)/20:1(13Z)/20:1(13Z)) + LysoPC(12:0/0:0)
MLCL(0:0/18:1(11Z)/20:1(13Z)/22:0) + PC(12:0/12:0) => CL(12:0/18:1(11Z)/20:1(13Z)/22:0) + LysoPC(12:0/0:0)